O-Antigen nucleotide sugar biosynthesis - Staphylococcus aureus subsp. aureus 6850 (MSSA)
KEGG pathway saue00541
Organism: Staphylococcus aureus subsp. aureus 6850 (MSSA) (Prokaryotes > Bacteria > Bacilli > Staphylococcus)
The steps and any description are KEGG's general ones. This genome's genes are matched to them by orthology.
Class: Metabolism > Glycan biosynthesis and metabolism

UDP-L-FucNAc biosynthesis, UDP-GlcNAc => UDP-L-FucNAc (module M00923, complete in this genome):
1) UDP-N-acetyl-alpha-D-glucosamine => UDP-2-acetamido-2,6-dideoxy-beta-L-arabino-hexos-4-ulose. UDP-N-acetyl-alpha-D-glucosamine <=> UDP-2-acetamido-2,6-dideoxy-beta-L-arabino-hexos-4-ulose + H2O (R09697, EC 4.2.1.115). Catalysed by UDP-N-acetylglucosamine 4,6-dehydratase: capE (RSAU_000107).
2) UDP-2-acetamido-2,6-dideoxy-beta-L-arabino-hexos-4-ulose <=> UDP-2-acetamido-2,6-dideoxy-beta-L-lyxo-4-hexulose (R12553, EC 1.1.1.367). Catalysed by UDP-2-acetamido-2,6-beta-L-arabino-hexul-4-ose reductase: capF (RSAU_000108).
3) UDP-2-acetamido-2,6-dideoxy-beta-L-lyxo-4-hexulose => UDP-2-acetamido-2,6-dideoxy-beta-L-talose. UDP-2-acetamido-2,6-dideoxy-beta-L-lyxo-4-hexulose + NADPH + H+ <=> UDP-2-acetamido-2,6-dideoxy-beta-L-talose + NADP+ (R12552, EC 1.1.1.367). Catalysed by UDP-2-acetamido-2,6-beta-L-arabino-hexul-4-ose reductase: capF.
4) UDP-2-acetamido-2,6-dideoxy-beta-L-talose <=> UDP-N-acetyl-beta-L-fucosamine (R10676, EC 5.1.3.28). Catalysed by UDP-N-acetyl-L-fucosamine synthase: capG (RSAU_000109).

UDP-ManNAcA biosynthesis, UDP-GlcNAc => UDP-ManNAcA (module M01014, complete in this genome):
1) UDP-N-acetyl-alpha-D-glucosamine <=> UDP-N-acetyl-D-mannosamine (R00420, EC 5.1.3.14). Catalysed by UDP-N-acetylglucosamine 2-epimerase (non-hydrolysing): capP (RSAU_000118), mnaA (RSAU_001949).
2) UDP-N-acetyl-D-mannosamine => UDP-N-acetyl-D-mannosaminouronate. UDP-N-acetyl-D-mannosamine + 2 NAD+ + H2O <=> UDP-N-acetyl-D-mannosaminouronate + 2 NADH + 2 H+ (R03317, EC 1.1.1.336). Catalysed by UDP-N-acetyl-D-mannosaminuronic acid dehydrogenase: capO (RSAU_000117).

Further reactions:
* UDP-N-acetyl-alpha-D-glucosamine => UDP-2-acetamido-4-dehydro-2,6-dideoxyglucose. UDP-N-acetyl-alpha-D-glucosamine <=> UDP-2-acetamido-4-dehydro-2,6-dideoxyglucose + H2O (R10266, EC 4.2.1.135). Catalysed by UDP-N-acetylglucosamine 4,6-dehydratase: capD (RSAU_000106).
* N-Acetylneuraminate => N-Acetyl-D-mannosamine. N-Acetylneuraminate <=> N-Acetyl-D-mannosamine + Pyruvate (R01811, EC 4.1.3.3). Catalysed by N-acetylneuraminate lyase: nanA (RSAU_000261).
* D-Glucose 1-phosphate <=> UDP-glucose. UTP + D-Glucose 1-phosphate <=> Diphosphate + UDP-glucose (R00289, EC 2.7.7.9). Catalysed by UTP--glucose-1-phosphate uridylyltransferase: galU (RSAU_002339).
* N-Acetyl-alpha-D-glucosamine 1-phosphate => UDP-N-acetyl-alpha-D-glucosamine. UTP + N-Acetyl-alpha-D-glucosamine 1-phosphate <=> Diphosphate + UDP-N-acetyl-alpha-D-glucosamine (R00416, EC 2.7.7.23). Catalysed by bifunctional UDP-N-acetylglucosamine pyrophosphorylase / glucosamine-1-phosphate N-acetyltransferase: glmU (RSAU_000438).

Modules complete in this genome:
* UDP-L-FucNAc biosynthesis, UDP-GlcNAc => UDP-L-FucNAc (M00923)
* UDP-ManNAcA biosynthesis, UDP-GlcNAc => UDP-ManNAcA (M01014)
